# Nitrogen cycle - Leisingera sp. M523
KEGG pathway leim01310
Organism: Leisingera sp. M523 (Prokaryotes > Bacteria > Alphaproteobacteria > Leisingera)
Derived from the reference map by orthology, which does not show that the pathway is active here.
Class: Pathway map

Denitrification, nitrate => nitrogen (module M00529, complete in this genome)
(1) Nitrate => Nitrite. Nitrite + Acceptor + H2O <=> Nitrate + Reduced acceptor (R00798, EC 1.7.99.-). Catalysed by assimilatory nitrate reductase catalytic subunit: K3557_14840; nitrate reductase (cytochrome): napA (K3557_19835); nitrate reductase (cytochrome), electron transfer subunit: K3557_19840.
  Alternative to step 1: Nitrate => Nitrite. 2 Ferrocytochrome + Nitrate <=> 2 Ferricytochrome + Nitrite + H2O (R03071, EC 1.9.6.1). Catalysed by nitrate reductase (cytochrome): napA.
(2) Nitrite => Nitric oxide. Nitric oxide + H2O + Ferricytochrome c <=> Nitrite + Ferrocytochrome c + H+ (R00783, EC 1.7.2.1). Catalysed by nitrite reductase (NO-forming): nirK (K3557_19200). Alternatively: Nitric oxide + H2O + Oxidized azurin <=> Nitrite + Reduced azurin + H+ (R00785, EC 1.7.2.1). Catalysed by nitrite reductase (NO-forming): nirK.
(3) Nitric oxide => Nitrous oxide. 2 Nitric oxide + 2 Ferrocytochrome c + 2 H+ <=> Nitrous oxide + 2 Ferricytochrome c + H2O (R00294, EC 1.7.2.5). Catalysed by nitric oxide reductase subunit C: K3557_02760; nitric oxide reductase subunit B: K3557_02765.
(4) Nitrous oxide => Nitrogen. Nitrogen + 2 Ferricytochrome c + H2O <=> Nitrous oxide + 2 Ferrocytochrome c + 2 H+ (R02804, EC 1.7.2.4). Catalysed by nitrous-oxide reductase: nosZ (K3557_02290).

Further reactions
  Nitrite => Ammonia. Ammonia + 3 NAD+ + 2 H2O <=> Nitrite + 3 NADH + 3 H+ (R00787, EC 1.7.1.4). Catalysed by nitrite reductase [NAD(P)H] small subunit: nirD (K3557_14835); nitrite reductase [NAD(P)H] large subunit: nirB (K3557_14830).

Modules complete in this genome
  Denitrification, nitrate => nitrogen (M00529)
  Assimilatory nitrate reduction, nitrate => ammonia (M00531)
